Oxidative Phosphorylation in Escherichia coli str. K-12 substr. MG1655
Subsystem of m9-EX_gal_e10.0-EX_thm_e20.0Context_Model (extrevaro/e-merlin), a genome-scale metabolic model of Escherichia coli str. K-12 substr. MG1655. It holds 18 reactions and 41 genes.
The model file names no subsystems; reactions are grouped by the subsystem or pathway that their identifiers have in BiGG, VMH, KEGG or MetaCyc, so a group may be only a fragment of its pathway.

- ADP C10H12N5O10P2 [cytosol] + 4 H+ [periplasm] + Phosphate [cytosol] <=> ATP C10H12N5O13P3 [cytosol] + H2O [cytosol] + 3 H+ [cytosol]. ATP synthase (four protons for one ATP) (periplasm) (EC 3.6.3.14), encoded by (atpC and atpD and atpG and atpA and atpH and atpF and atpE and atpB) or (atpC and atpD and atpG and atpA and atpH and atpF and atpE and atpB and atpI).
- Gamma-butyrobetainyl-CoA + L-Carnitine <=> L-Carnitinyl-CoA + Gamma-butyrobetaine in the cytosol. Gamma-butyrobetainyl-CoA: carnitine CoA transferase (EC 2.8.3.21), encoded by caiB.
- L-Carnitinyl-CoA <=> D-carnitinyl-CoA in the cytosol. Carnitine-CoA racemase (EC 5.1.1), encoded by caiD.
- L-Carnitine + Crotonobetainyl-CoA <=> L-Carnitinyl-CoA + Crotonobetaine in the cytosol. Crotonobetainyl-CoA: carnitine CoA transferase (EC 2.8.3.21), encoded by caiB.
- L-Carnitinyl-CoA <=> Crotonobetainyl-CoA + H2O in the cytosol. Carnityl-CoA dehydratse (EC 4.2.1.149), encoded by caiD.
- 2 H+ [cytosol] + 0.5 O2 [cytosol] + Ubiquinol-8 [cytosol] => H2O [cytosol] + 2 H+ [periplasm] + Ubiquinone-8 [cytosol]. Cytochrome oxidase bd (ubiquinol-8: 2 protons) (periplasm), encoded by (cydA and cydB) or (appC and appB).
- Formate [periplasm] + 2 H+ [cytosol] + Ubiquinone-8 [cytosol] => CO2 [periplasm] + H+ [periplasm] + Ubiquinol-8 [cytosol]. Formate dehydrogenase (quinone-8) (periplasm), encoded by (fdnG and fdnH and fdnI) or (fdoI and fdoH and fdoG).
- D-Glucose [periplasm] + H2O [periplasm] + Ubiquinone-8 [cytosol] => D-Gluconate [periplasm] + H+ [periplasm] + Ubiquinol-8 [cytosol]. Glucose dehydrogenase (ubiquinone-8 as acceptor) (periplasm), encoded by gcd or yliI.
- L-Lactate + Ubiquinone-8 => Pyruvate + Ubiquinol-8 in the cytosol. L-Lactate dehydrogenase (ubiquinone) (EC 1.1.2.3), encoded by lldD or (ykgE and ykgF and ykgG).
- NAD+ + NADPH => NADH + NADP+ in the cytosol. NAD transhydrogenase (EC 1.6.1.1, 1.6.1.2, 1.6.1.3), encoded by sthA or (pntB and pntA).
- 2 H+ [cytosol] + Nitrate [cytosol] + Ubiquinol-8 [cytosol] => H2O [cytosol] + 2 H+ [periplasm] + Nitrite [cytosol] + Ubiquinone-8 [cytosol]. Nitrate reductase (Ubiquinol-8) (periplasm), encoded by (narG and narH and narJ and narI) or (narV and narW and narY and narZ).
- 5 H+ + 3 NADH + Nitrite => 2 H2O + 3 NAD+ + Ammonium in the cytosol. Nitrite Reductase (NADH) (EC 1.7.1.15, 1.7.1.4), encoded by nirB and nirD.
- ATP C10H12N5O13P3 + Diphosphate <=> ADP C10H12N5O10P2 + Inorganic triphosphate in the cytosol. Polyphosphate kinase, encoded by ppk.
- ATP C10H12N5O13P3 + Phosphate <=> ADP C10H12N5O10P2 + Diphosphate in the cytosol. Polyphosphate kinase, encoded by ppk.
- 2 H+ [periplasm] + NADH [cytosol] + NADP+ [cytosol] => 2 H+ [cytosol] + NAD+ [cytosol] + NADPH [cytosol]. NAD(P) transhydrogenase (periplasm) (EC 1.6.1.1), encoded by pntB and pntA.
- Formate [periplasm] + 2 H+ [cytosol] + Menaquinone 8 [cytosol] => CO2 [periplasm] + H+ [periplasm] + Menaquinol 8 [cytosol]. Formate Dehydrogenase (menaquinone-8) (periplasm), encoded by (fdnG and fdnH and fdnI) or (fdoI and fdoH and fdoG).
- 2 H+ [cytosol] + Menaquinol 8 [cytosol] + Nitrate [cytosol] => H2O [cytosol] + 2 H+ [periplasm] + Menaquinone 8 [cytosol] + Nitrite [cytosol]. Nitrate reductase (Menaquinol-8) (periplasm), encoded by (narG and narH and narJ and narI) or (narV and narW and narY and narZ).
- L-Lactate + Menaquinone 8 => Menaquinol 8 + Pyruvate in the cytosol. L-Lactate dehydrogenase (menaquinone) (EC 1.1.2.3), encoded by lldD or (ykgE and ykgF and ykgG).